AGORA2 Staphylococcus aureus subsp aureus TCH130: Unassigned
Organism: Staphylococcus aureus subsp aureus TCH130
5 reactions and 4 genes.

1. Propanoate:CoA ligase (AMP-forming) irreversible (r0318i)
   ATP + proton + Propionate -> Propinol adenylate + Diphosphate  (cytosol)
   Genes: HMPREF0774_RS14915

2. Propinol Adenylate:Coa Ligase (AMP-Forming) Ec:6.2.1.17 Ec:6.2.1.1 (r0220)
   Propinol adenylate + Coenzyme A <-> AMP + proton + Propanoyl-CoA  (cytosol)
   Genes: HMPREF0774_RS14915
   MetaNetX MNXR5630

3. ATP:(R)-Glycerate 3-Phosphotransferase Ec:2.7.1.31 (r0339)
   ATP + D-glycerate -> 3-Phospho-D-glycerate + ADP + proton  (cytosol)
   Genes: HMPREF0774_RS11445 or HMPREF0774_RS06165
   MetaNetX MNXR2756

4. Isocitrate:NADP+ Oxidoreductase (Decarboxylating) Ec:1.1.1.42 (r0422)
   Isocitrate + Nicotinamide adenine dinucleotide phosphate <-> oxalatosuccinate(3-) + proton + Nicotinamide adenine dinucleotide phosphate - reduced  (cytosol)
   Genes: HMPREF0774_RS15110
   KEGG R01899; MetaNetX MNXR105340

5. Oxalosuccinate:NADP+ Oxidoreductase (Decarboxylating) Ec:1.1.1.42 (r0082)
   oxalatosuccinate(3-) + proton -> 2-Oxoglutarate + Carbon dioxide  (cytosol)
   Genes: HMPREF0774_RS15110
   KEGG R00268; MetaNetX MNXR105305